filtered-Reactions.tbl (DriesClose/Validation-PaRMMoSaHN): L-idonate degradation
Organism: an organism or community that the file does not name
3 reactions and 2 genes.

- ATP + GLCN → H+ + ADP + 6-Phospho-D-gluconate in the cytosol. ATP:D-Gluconate 6-phosphotransferase (EC 2.7.1.12), encoded by HFBJIN_12415.
- NAD + GLCN ⇌ H+ + NADH + 5-Dehydrogluconate in the cytosol. D-Gluconate:NAD+ 5-oxidoreductase (EC 1.1.1.69), encoded by HFBJIN_17465.
- NADP + GLCN ⇌ H+ + NADPH + 5-Dehydrogluconate in the cytosol. D-Gluconate:NADP+ 5-oxidoreductase (EC 1.1.1.69), encoded by HFBJIN_17465.